One subsystem of Path2Models BMID000000140332, a genome-scale metabolic model of Rhodopseudomonas palustris (strain BisB5): 1 reaction and 4 genes.
The model assigns no subsystems; reactions are grouped by the KEGG pathway of their KEGG reaction, so a group may be only a fragment of its pathway. Arrows are two-way because the pipeline did not curate directions.

- indole + D-glyceraldehyde 3-phosphate <=> (1S,2R)-1-C-(indol-3-yl)glycerol 3-phosphate(2-) in the intracellular. (1S,2R)-1-C-(indol-3-yl)glycerol 3-phosphate D-glyceraldehyde-3-phosphate-lyase (EC 4.1.2.8, 4.2.1.20), encoded by RPD_0198 or MetaCyc_GHDC_201_MONOMER or MetaCyc_GHDC_202_MONOMER or MetaCyc_GHDC_1779_MONOMER.

Subsystem: Benzoxazinoid biosynthesis